Metabolic pathways - Dickeya dadantii 3937 (part 7 of 9)
KEGG pathway ddd01100
Organism: Dickeya dadantii 3937 (Prokaryotes > Bacteria > Enterobacteria > Dickeya)
Projected from a reference pathway through KEGG orthologs, so not all of it need apply to this organism.

[Further reactions]
  Long-chain acyl-[acyl-carrier protein] <=> 5'-Methylthioadenosine. Acyl-[acyl-carrier protein] + S-Adenosyl-L-methionine <=> Acyl-carrier protein + 5'-Methylthioadenosine + N-Acyl-L-homoserine lactone (R08940, EC 2.3.1.184). Catalysed by acyl homoserine lactone synthase: expI (Dda3937_03219).
  2-Methylprop-2-enoyl-CoA <=> (S)-3-Hydroxyisobutyryl-CoA. 2-Methylprop-2-enoyl-CoA + H2O <=> (S)-3-Hydroxyisobutyryl-CoA (R04224, EC 4.2.1.17). Catalysed by 3-hydroxyacyl-CoA dehydrogenase / enoyl-CoA hydratase / 3-hydroxybutyryl-CoA epimerase: yfcX; 3-hydroxyacyl-CoA dehydrogenase / enoyl-CoA hydratase / 3-hydroxybutyryl-CoA epimerase / enoyl-CoA isomerase: fadB.
  (S)-Methylmalonate semialdehyde <=> Propanoyl-CoA. (S)-Methylmalonate semialdehyde + CoA + NAD+ <=> Propanoyl-CoA + CO2 + NADH + H+ (R00935, EC 1.2.1.27). Catalysed by malonate-semialdehyde dehydrogenase (acetylating) / methylmalonate-semialdehyde dehydrogenase: Dda3937_01197.
  (9Z,12Z,15Z)-Octadecatrienoic acid <=> Phosphatidylcholine. Phosphatidylcholine + H2O <=> 1-Acyl-sn-glycero-3-phosphocholine + (9Z,12Z,15Z)-Octadecatrienoic acid (R07859, EC 3.1.1.4). Catalysed by phospholipase A1/A2: pldA (Dda3937_00307).
  (9Z,12Z,15Z)-Octadecatrienoic acid <=> Phosphatidylcholine. Phosphatidylcholine + H2O <=> 2-Acyl-sn-glycero-3-phosphocholine + (9Z,12Z,15Z)-Octadecatrienoic acid (R07860, EC 3.1.1.32). Catalysed by phospholipase A1/A2: pldA.
  D-Phenylalanine <=> Phenylpyruvate. D-Phenylalanine + H2O + Quinone <=> Phenylpyruvate + Ammonia + Hydroquinone (R01374, EC 1.4.5.1). Catalysed by D-amino-acid dehydrogenase: dadA (Dda3937_02928).
  Phenylpyruvate <=> 2-Hydroxyphenylacetate. Phenylpyruvate + Oxygen <=> 2-Hydroxyphenylacetate + CO2 (R01372, EC 1.13.11.27). Catalysed by 4-hydroxyphenylpyruvate dioxygenase: Dda3937_01069.
  D-Phenylalanine <=> Phenylpyruvate. D-Phenylalanine + 2-Oxoglutarate <=> Phenylpyruvate + D-Glutamate (R01582, EC 2.6.1.21). Catalysed by D-alanine transaminase: Dda3937_00800, dat.
  2-Phenylacetamide <=> Phenylacetic acid. 2-Phenylacetamide + H2O <=> Phenylacetic acid + Ammonia (R02540, EC 3.5.1.4). Catalysed by amidase: Dda3937_00280.
  L-Phenylalanine <=> N-Acetyl-L-phenylalanine. Acetyl-CoA + L-Phenylalanine <=> CoA + N-Acetyl-L-phenylalanine (R00693, EC 2.3.1.53). Catalysed by L-phenylalanine/L-methionine N-acetyltransferase: yhhY (Dda3937_02839).
  L-Phenylalanine <=> 2-Phenylacetamide. L-Phenylalanine + Oxygen <=> 2-Phenylacetamide + CO2 (R00698, EC 1.11.1.21). Catalysed by catalase-peroxidase: Dda3937_00765.
  Mandelonitrile <=> Prunasin. Prunasin + H2O <=> Mandelonitrile + D-Glucose (R02558, EC 3.2.1.21). Catalysed by beta-glucosidase: bglX (Dda3937_02895), bgxA (Dda3937_03745).
  Prunasin <=> Amygdalin. Prunasin + D-Glucose <=> Amygdalin + H2O (R02985, EC 3.2.1.21). Catalysed by beta-glucosidase: bglX, bgxA.
  Quercetin <=> Isoquercitrin. Isoquercitrin + H2O <=> Quercetin + beta-D-Glucose (R13065, EC 3.2.1.21). Catalysed by beta-glucosidase: bglX, bgxA.
  4-Coumaryl alcohol <=> p-Hydroxyphenyl lignin (R04007, EC 1.11.1.21). Catalysed by catalase-peroxidase: Dda3937_00765.
  Coniferyl alcohol <=> Guaiacyl lignin (R02596, EC 1.11.1.21). Catalysed by catalase-peroxidase: Dda3937_00765.
  Sinapyl alcohol <=> Syringyl lignin (R03919, EC 1.11.1.21). Catalysed by catalase-peroxidase: Dda3937_00765.
  Itaconate <=> Itaconyl-CoA. ATP + Itaconate + CoA <=> ADP + Orthophosphate + Itaconyl-CoA (R02404, EC 6.2.1.5). Catalysed by succinyl-CoA synthetase alpha subunit: sucD; succinyl-CoA synthetase beta subunit: sucC.
  Glycerone phosphate <=> Methylglyoxal. Glycerone phosphate <=> Methylglyoxal + Orthophosphate (R01016, EC 4.2.3.3). Catalysed by methylglyoxal synthase: mgsA (Dda3937_02830).
  2-Deoxy-5-keto-D-gluconic acid 6-phosphate <=> 2-Deoxy-5-keto-D-gluconic acid. 2-Deoxy-5-keto-D-gluconic acid + ATP <=> 2-Deoxy-5-keto-D-gluconic acid 6-phosphate + ADP (R05661, EC 2.7.1.92). Catalysed by 5-dehydro-2-deoxygluconokinase: Dda3937_01208.
  D-Ribulose 5-phosphate <=> D-Ribulose. ATP + D-Ribulose <=> ADP + D-Ribulose 5-phosphate (R01526, EC 2.7.1.16, 2.7.1.47). Catalysed by L-ribulokinase: araB (Dda3937_00598); D-ribulokinase: lcfK (Dda3937_02527).
  GTP <=> GMP. GTP + H2O <=> GMP + Diphosphate (R00426, EC 3.6.1.9). Catalysed by nucleoside triphosphate diphosphatase: mazG.
  GTP <=> Guanosine 3'-diphosphate 5'-triphosphate. ATP + GTP <=> AMP + Guanosine 3'-diphosphate 5'-triphosphate (R00429, EC 2.7.6.5). Catalysed by GTP pyrophosphokinase: relA (Dda3937_00195); GTP diphosphokinase / guanosine-3',5'-bis(diphosphate) 3'-diphosphatase: spoT (Dda3937_01127).
  Guanosine 3'-diphosphate 5'-triphosphate <=> Guanosine 3',5'-bis(diphosphate). Guanosine 3'-diphosphate 5'-triphosphate + H2O <=> Guanosine 3',5'-bis(diphosphate) + Orthophosphate (R03409, EC 3.6.1.11, 3.6.1.40). Catalysed by exopolyphosphatase / guanosine-5'-triphosphate,3'-diphosphate pyrophosphatase: gppA (Dda3937_00264), ppx (Dda3937_01692).
  Guanosine 3',5'-bis(diphosphate) <=> GDP. Guanosine 3',5'-bis(diphosphate) + H2O <=> GDP + Diphosphate (R00336, EC 3.1.7.2). Catalysed by GTP diphosphokinase / guanosine-3',5'-bis(diphosphate) 3'-diphosphatase: spoT.
  GDP <=> GTP. GTP + Pyruvate <=> GDP + Phosphoenolpyruvate (R00430, EC 2.7.1.40). Catalysed by pyruvate kinase: pykA, pykF.
  GTP <=> 3',5'-Cyclic GMP. GTP <=> 3',5'-Cyclic GMP + Diphosphate (R00434, EC 4.6.1.1). Catalysed by adenylate cyclase, class 1: cyaA (Dda3937_00294); adenylate cyclase, class 2: cyaB (Dda3937_02901).
  Guanine <=> GMP. GMP + Diphosphate <=> Guanine + 5-Phospho-alpha-D-ribose 1-diphosphate (R01229, EC 2.4.2.22, 2.4.2.8). Catalysed by hypoxanthine phosphoribosyltransferase: hpt (Dda3937_04072); xanthine phosphoribosyltransferase: gpt (Dda3937_00931).
  Xanthine <=> Xanthosine 5'-phosphate. Xanthosine 5'-phosphate + Diphosphate <=> Xanthine + 5-Phospho-alpha-D-ribose 1-diphosphate (R02142, EC 2.4.2.22, 2.4.2.8). Catalysed by hypoxanthine phosphoribosyltransferase: hpt; xanthine phosphoribosyltransferase: gpt.
  Xanthosine 5'-phosphate <=> Xanthosine. Xanthosine 5'-phosphate + H2O <=> Xanthosine + Orthophosphate (R02719, EC 3.1.3.5). Catalysed by 5'-nucleotidase / UDP-sugar diphosphatase: ushA.
  Xanthosine <=> Xanthine. Xanthosine + Orthophosphate <=> Xanthine + alpha-D-Ribose 1-phosphate (R02297, EC 2.4.2.1). Catalysed by purine-nucleoside phosphorylase: deoD; purine/pyrimidine-nucleoside phosphorylase: yaiE.
  dGTP <=> dGMP. dGTP + H2O <=> dGMP + Diphosphate (R01855, EC 3.6.1.-). Catalysed by XTP/dITP diphosphohydrolase: yggV (Dda3937_02597).
  dGTP <=> Deoxyguanosine. dGTP + H2O <=> Deoxyguanosine + Triphosphate (R01856, EC 3.1.5.1). Catalysed by dGTPase: dgt (Dda3937_00497).
  Deoxyguanosine <=> dGMP. dGMP + H2O <=> Deoxyguanosine + Orthophosphate (R01968, EC 3.1.3.5, 3.1.3.89). Catalysed by 5'-deoxynucleotidase: yfbR (Dda3937_04026); 5'-nucleotidase / UDP-sugar diphosphatase: ushA.
  Deoxyguanosine <=> Guanine. Deoxyguanosine + Orthophosphate <=> Guanine + 2-Deoxy-D-ribose 1-phosphate (R01969, EC 2.4.2.1). Catalysed by purine-nucleoside phosphorylase: deoD.
  GTP <=> dGTP. GTP + Formate <=> dGTP + CO2 + H2O (R11633, EC 1.1.98.6). Catalysed by ribonucleoside-triphosphate reductase (formate): nrdD (Dda3937_01273).
  Dihydrofolate <=> Folate. Dihydrofolate + NAD+ <=> Folate + NADH + H+ (R02235, EC 1.5.1.3). Catalysed by dihydrofolate reductase: folA.
  Folate <=> Tetrahydrofolate. Tetrahydrofolate + 2 NAD+ <=> Folate + 2 NADH + 2 H+ (R00937, EC 1.5.1.3). Catalysed by dihydrofolate reductase: folA.
  Tetrahydrofolate <=> 10-Formyltetrahydrofolate. 10-Formyltetrahydrofolate + H2O <=> Formate + Tetrahydrofolate (R00944, EC 3.5.1.10). Catalysed by formyltetrahydrofolate deformylase: purU (Dda3937_04046).
  Folinic acid <=> 5,10-Methenyltetrahydrofolate. ATP + Folinic acid + H+ <=> ADP + Orthophosphate + 5,10-Methenyltetrahydrofolate (R02301, EC 6.3.3.2). Catalysed by 5-formyltetrahydrofolate cyclo-ligase: ygfA (Dda3937_02679).
  Tetrahydrofolate <=> 10-Formyltetrahydrofolate. L-Methionyl-tRNA + 10-Formyltetrahydrofolate <=> Tetrahydrofolate + N-Formylmethionyl-tRNA (R03940, EC 2.1.2.9). Catalysed by methionyl-tRNA formyltransferase: fmt (Dda3937_01522).
  Tetrahydrofolate <=> 5,10-Methenyltetrahydrofolate. 5'-Phosphoribosylglycinamide + 5,10-Methenyltetrahydrofolate + H2O <=> 5'-Phosphoribosyl-N-formylglycinamide + Tetrahydrofolate (R04326, EC 2.1.2.2). Catalysed by phosphoribosylglycinamide formyltransferase 1: purN.
  Folate <=> Tetrahydrofolate. Tetrahydrofolate + 2 NADP+ <=> Folate + 2 NADPH + 2 H+ (R00940, EC 1.5.1.3). Catalysed by dihydrofolate reductase: folA.
  Dihydrofolate <=> Folate. Dihydrofolate + NADP+ <=> Folate + NADPH + H+ (R02236, EC 1.5.1.3). Catalysed by dihydrofolate reductase: folA.
  Thiosulfate <=> Sulfite. Thiosulfate + Cyanide ion <=> Sulfite + Thiocyanate (R01931, EC 2.8.1.1). Catalysed by thiosulfate/3-mercaptopyruvate sulfurtransferase: sseA; thiosulfate sulfurtransferase: glpE (Dda3937_00336).
  P1,P4-Bis(5'-adenosyl)tetraphosphate <=> ADP. P1,P4-Bis(5'-adenosyl)tetraphosphate + H2O <=> 2 ADP (R00125, EC 3.6.1.41). Catalysed by bis(5'-nucleosyl)-tetraphosphatase (symmetrical): apaH (Dda3937_01383).
  AMP <=> Adenine. AMP + H2O <=> Adenine + D-Ribose 5-phosphate (R00182, EC 3.2.2.4). Catalysed by AMP nucleosidase: amn (Dda3937_00834); pyrimidine/purine-5'-nucleotide nucleosidase: ygdH (Dda3937_00870).
  Adenosine <=> Adenine. Adenosine + Orthophosphate <=> Adenine + alpha-D-Ribose 1-phosphate (R01561, EC 2.4.2.1). Catalysed by purine-nucleoside phosphorylase: deoD; purine-nucleoside/S-methyl-5'-thioadenosine phosphorylase / adenosine deaminase: yfiH; purine/pyrimidine-nucleoside phosphorylase: yaiE.
  AMP <=> Adenine. AMP + Diphosphate <=> Adenine + 5-Phospho-alpha-D-ribose 1-diphosphate (R00190, EC 2.4.2.7). Catalysed by adenine phosphoribosyltransferase: apt (Dda3937_03292).
  ATP <=> AMP. ATP + H2O <=> AMP + Diphosphate (R00087, EC 3.6.1.9). Catalysed by nucleoside triphosphate diphosphatase: mazG.
  ATP <=> 3',5'-Cyclic AMP. ATP <=> 3',5'-Cyclic AMP + Diphosphate (R00089, EC 4.6.1.1). Catalysed by adenylate cyclase, class 1: cyaA; adenylate cyclase, class 2: cyaB.
  3',5'-Cyclic AMP <=> AMP. 3',5'-Cyclic AMP + H2O <=> AMP (R00191, EC 3.1.4.53). Catalysed by 3',5'-cyclic-AMP phosphodiesterase: cpdA (Dda3937_01249), Dda3937_02269.
  dATP <=> dADP. dATP + Pyruvate <=> dADP + Phosphoenolpyruvate (R01138, EC 2.7.1.40). Catalysed by pyruvate kinase: pykA, pykF.
  dADP <=> dAMP. ATP + dAMP <=> ADP + dADP (R01547, EC 2.7.4.3). Catalysed by adenylate kinase: adk.
  dAMP <=> Deoxyadenosine. dAMP + H2O <=> Deoxyadenosine + Orthophosphate (R02088, EC 3.1.3.5, 3.1.3.89). Catalysed by 5'-deoxynucleotidase: yfbR; 5'-nucleotidase / UDP-sugar diphosphatase: ushA.
  Deoxyadenosine <=> Deoxyinosine. Deoxyadenosine + H2O <=> Deoxyinosine + Ammonia (R02556, EC 3.5.4.4). Catalysed by adenosine deaminase: add.
  Deoxyadenosine <=> Adenine. Deoxyadenosine + Orthophosphate <=> Adenine + 2-Deoxy-D-ribose 1-phosphate (R02557, EC 2.4.2.1). Catalysed by purine-nucleoside phosphorylase: deoD.
  ATP <=> dATP. ATP + Formate <=> dATP + CO2 + H2O (R11634, EC 1.1.98.6). Catalysed by ribonucleoside-triphosphate reductase (formate): nrdD.
  Methanesulfonic acid <=> Sulfite. Methanesulfonic acid + Reduced FMN + Oxygen <=> FMN + Sulfite + H2O + Formaldehyde (R10206, EC 1.14.14.34, 1.14.14.5). Catalysed by FMN reductase: ssuE (Dda3937_03512); alkanesulfonate monooxygenase: ssuD (Dda3937_03510).
  L-Methionine <=> L-Methionine S-oxide. L-Methionine + Thioredoxin disulfide + H2O <=> L-Methionine S-oxide + Thioredoxin (R02025, EC 1.8.4.14). Catalysed by L-methionine (R)-S-oxide reductase: yebR (Dda3937_03781).
  Cob(I)yrinate a,c diamide <=> Adenosyl cobyrinate a,c diamide. Cob(I)yrinate a,c diamide + ATP <=> Adenosyl cobyrinate a,c diamide + Triphosphate (R05220, EC 2.5.1.17). Catalysed by cob(I)alamin adenosyltransferase: btuR.
  1-(5'-Phosphoribosyl)-5-amino-4-imidazolecarboxamide <=> 5-Amino-4-imidazolecarboxyamide. 1-(5'-Phosphoribosyl)-5-amino-4-imidazolecarboxamide + Diphosphate <=> 5-Amino-4-imidazolecarboxyamide + 5-Phospho-alpha-D-ribose 1-diphosphate (R04378, EC 2.4.2.7). Catalysed by adenine phosphoribosyltransferase: apt.
  Hypoxanthine <=> Deoxyinosine. Deoxyinosine + Orthophosphate <=> Hypoxanthine + 2-Deoxy-D-ribose 1-phosphate (R02748, EC 2.4.2.1). Catalysed by purine-nucleoside phosphorylase: deoD.
  IMP <=> Hypoxanthine. IMP + Diphosphate <=> Hypoxanthine + 5-Phospho-alpha-D-ribose 1-diphosphate (R01132, EC 2.4.2.8). Catalysed by hypoxanthine phosphoribosyltransferase: hpt.
  IMP <=> GMP. IMP + Ammonia + NADP+ <=> GMP + NADPH + H+ (R01134, EC 1.7.1.7). Catalysed by GMP reductase: guaC (Dda3937_02240).
  Dimethylallyl diphosphate <=> tRNA containing 6-isopentenyladenosine. Dimethylallyl diphosphate + tRNA adenine <=> Diphosphate + tRNA containing 6-isopentenyladenosine (R01122, EC 2.5.1.75). Catalysed by tRNA dimethylallyltransferase: miaA (Dda3937_00435).
  3-Methyl-2-oxobutanoic acid <=> L-Valine. L-Valine + Pyruvate <=> 3-Methyl-2-oxobutanoic acid + L-Alanine (R01215, EC 2.6.1.66). Catalysed by valine--pyruvate aminotransferase: avtA (Dda3937_01017); alanine-synthesizing transaminase: yfbQ.
  2-Oxobutanoate <=> Propanoyl-CoA. 2-Oxobutanoate + CoA <=> Propanoyl-CoA + Formate (R06987, EC 2.3.1.54). Catalysed by formate C-acetyltransferase: pflB.
  alpha-D-Glucose <=> D-Fructose (R00878, EC 5.3.1.5). Catalysed by xylose isomerase: xylA (Dda3937_00985).
  D-Fructose <=> D-Fructose 6-phosphate. ATP + D-Fructose <=> ADP + D-Fructose 6-phosphate (R00760, EC 2.7.1.4). Catalysed by fructokinase: scrK (Dda3937_01269), mak (Dda3937_01936).
  D-Fructose 1-phosphate <=> Glycerone phosphate. D-Fructose 1-phosphate <=> Glycerone phosphate + D-Glyceraldehyde (R02568, EC 4.1.2.13). Catalysed by fructose-bisphosphate aldolase, class II: fbaA.
  D-Fructose 1-phosphate <=> D-Fructose 1,6-bisphosphate. ATP + D-Fructose 1-phosphate <=> ADP + D-Fructose 1,6-bisphosphate (R13203, EC 2.7.1.56). Catalysed by 1-phosphofructokinase: fruK (Dda3937_03624).
  D-Mannose <=> D-Mannose 6-phosphate. Protein N(pi)-phospho-L-histidine + D-Mannose <=> Protein histidine + D-Mannose 6-phosphate (R02630, EC 2.7.1.191). Catalysed by mannose PTS system EIIAB component: manX (Dda3937_03725); mannose PTS system EIIC component: manY (Dda3937_03726); mannose PTS system EIID component: manZ (Dda3937_04593).
  D-Fructose <=> D-Fructose 1-phosphate. Protein N(pi)-phospho-L-histidine + D-Fructose <=> Protein histidine + D-Fructose 1-phosphate (R03232, EC 2.7.1.202). Catalysed by fructose PTS system EIIBC or EIIC component: fruA (Dda3937_03623).
  alpha-D-Glucose <=> beta-D-Glucose (R01602, EC 5.1.3.3). Catalysed by aldose 1-epimerase: galM.
  beta-D-Glucose <=> beta-D-Glucose 6-phosphate. ATP + beta-D-Glucose <=> ADP + beta-D-Glucose 6-phosphate (R01600, EC 2.7.1.2). Catalysed by glucokinase: glk.
  alpha-D-Glucose 6-phosphate <=> alpha-D-Glucose. Protein N(pi)-phospho-L-histidine + D-Glucose <=> Protein histidine + alpha-D-Glucose 6-phosphate (R02738, EC 2.7.1.199). Catalysed by sugar PTS system EIIA component: crr (Dda3937_01425); glucose PTS system EIICB or EIICBA component: ptsG (Dda3937_02252).
  CTP <=> CMP. CTP + H2O <=> CMP + Diphosphate (R00515, EC 3.6.1.9, 3.6.1.-). Catalysed by nucleoside triphosphate diphosphatase: mazG; nucleoside triphosphate pyrophosphatase: yhdE (Dda3937_00665).
  CMP <=> Cytosine. CMP + H2O <=> Cytosine + D-Ribose 5-phosphate (R00510, EC 3.2.2.10). Catalysed by pyrimidine/purine-5'-nucleotide nucleosidase: ygdH.
  CMP <=> Cytidine. CMP + H2O <=> Cytidine + Orthophosphate (R00511, EC 3.1.3.5). Catalysed by 5'-nucleotidase / UDP-sugar diphosphatase: ushA.
  Cytidine <=> Uridine. Cytidine + H2O <=> Uridine + Ammonia (R01878, EC 3.5.4.5). Catalysed by cytidine deaminase: cdd (Dda3937_03742).
  Uridine <=> Uracil. Uridine + H2O <=> Uracil + D-Ribose (R01080, EC 3.2.2.3, 3.2.2.8). Catalysed by non-specific riboncleoside hydrolase: rihC (Dda3937_01392).
  Uracil <=> Cytosine. Cytosine + H2O <=> Uracil + Ammonia (R00974, EC 3.5.4.1). Catalysed by cytosine/creatinine deaminase: codA (Dda3937_02604).
  Uracil <=> Pseudouridine 5'-phosphate. Uracil + D-Ribose 5-phosphate <=> Pseudouridine 5'-phosphate + H2O (R01055, EC 4.2.1.70). Catalysed by pseudouridylate synthase: indA (Dda3937_00974).
  Cytidine <=> Cytosine. Cytidine + H2O <=> Cytosine + D-Ribose (R02137, EC 3.2.2.8). Catalysed by non-specific riboncleoside hydrolase: rihC.
  Cytidine <=> Cytosine. Cytidine + Orthophosphate <=> Cytosine + alpha-D-Ribose 1-phosphate (R02296, EC 2.4.2.2). Catalysed by purine/pyrimidine-nucleoside phosphorylase: yaiE.
  CMP <=> Cytidine. ATP + Cytidine <=> ADP + CMP (R00513, EC 2.7.1.48). Catalysed by uridine kinase: udk (Dda3937_03933).
  CMP <=> Cytidine. UTP + Cytidine <=> UDP + CMP (R00516). Catalysed by uridine kinase: udk.
  CMP <=> Cytidine. GTP + Cytidine <=> GDP + CMP (R00517, EC 2.7.1.48). Catalysed by uridine kinase: udk.
  CMP <=> Cytidine. dATP + Cytidine <=> dADP + CMP (R01548). Catalysed by uridine kinase: udk.
  CMP <=> Cytidine. dGTP + Cytidine <=> dGDP + CMP (R02091). Catalysed by uridine kinase: udk.
  CMP <=> Cytidine. dCTP + Cytidine <=> dCDP + CMP (R02371). Catalysed by uridine kinase: udk.
  CMP <=> Cytidine. dUTP + Cytidine <=> dUDP + CMP (R02372). Catalysed by uridine kinase: udk.
  CDP <=> CMP. ATP + CMP <=> ADP + CDP (R00512, EC 2.7.4.25). Catalysed by CMP/dCMP kinase: cmk (Dda3937_04066).
  dCTP <=> dUTP. dCTP + H2O <=> dUTP + Ammonia (R02325, EC 3.5.4.13). Catalysed by dCTP deaminase: dcd (Dda3937_03932).
  dUDP <=> dUMP. ATP + dUMP <=> ADP + dUDP (R02098, EC 2.7.4.9). Catalysed by dTMP kinase: tmk.
  dUTP <=> UTP. UTP + Formate <=> dUTP + CO2 + H2O (R11635, EC 1.1.98.6). Catalysed by ribonucleoside-triphosphate reductase (formate): nrdD.
  CTP <=> dCTP. CTP + Formate <=> dCTP + CO2 + H2O (R11636, EC 1.1.98.6). Catalysed by ribonucleoside-triphosphate reductase (formate): nrdD.
  L-Lysine <=> (3S)-3,6-Diaminohexanoate (R00461, EC 5.4.3.2). Catalysed by lysine 2,3-aminomutase: Dda3937_01040.
  D-Lysine <=> 6-Amino-2-oxohexanoate. D-Lysine + 2-Oxo acid <=> 6-Amino-2-oxohexanoate + D-Amino acid (R02851, EC 2.6.1.21). Catalysed by D-alanine transaminase: Dda3937_00800, dat.
  D-Serine <=> Pyruvate. D-Serine <=> Pyruvate + Ammonia (R00221, EC 4.3.1.18). Catalysed by D-serine dehydratase: dsdA (Dda3937_01146).
  L-Serine <=> Dehydroalanine. L-Serine <=> Dehydroalanine + H2O (R00590, EC 4.3.1.17). Catalysed by L-serine dehydratase: sdaB, sdaA.
  L-Serine <=> 5,10-Methylenetetrahydromethanopterin. L-Serine + 5,6,7,8-Tetrahydromethanopterin <=> 5,10-Methylenetetrahydromethanopterin + Glycine + H2O (R09099, EC 2.1.2.1). Catalysed by glycine hydroxymethyltransferase: glyA.
  D-Glycerate <=> 2-Hydroxy-3-oxopropanoate. D-Glycerate + NAD+ <=> 2-Hydroxy-3-oxopropanoate + NADH + H+ (R01745, EC 1.1.1.60). Catalysed by 2-hydroxy-3-oxopropionate reductase: garR (Dda3937_00191).
  D-Glycerate <=> 2-Hydroxy-3-oxopropanoate. D-Glycerate + NADP+ <=> 2-Hydroxy-3-oxopropanoate + NADPH + H+ (R01747, EC 1.1.1.60). Catalysed by 2-hydroxy-3-oxopropionate reductase: garR.
  Chitobiose <=> N-Acetyl-D-glucosamine. Chitobiose + H2O <=> 2 N-Acetyl-D-glucosamine (R00022, EC 3.2.1.52). Catalysed by beta-N-acetylhexosaminidase: nagZ (Dda3937_02258).
  Uroporphyrinogen I <=> Coproporphyrinogen I. Uroporphyrinogen I <=> Coproporphyrinogen I + 4 CO2 (R04972, EC 4.1.1.37). Catalysed by uroporphyrinogen decarboxylase: hemE.
  Heme <=> Heme O. Heme + H2O + trans,trans-Farnesyl diphosphate <=> Heme O + Diphosphate (R07411, EC 2.5.1.141). Catalysed by heme o synthase: cyoE (Dda3937_01972).
  Hydroxyproline <=> L-1-Pyrroline-3-hydroxy-5-carboxylate. Hydroxyproline + NAD+ <=> L-1-Pyrroline-3-hydroxy-5-carboxylate + NADH + H+ (R03291, EC 1.5.1.2). Catalysed by pyrroline-5-carboxylate reductase: proC.
  Hydroxyproline <=> L-1-Pyrroline-3-hydroxy-5-carboxylate. Hydroxyproline + NADP+ <=> L-1-Pyrroline-3-hydroxy-5-carboxylate + NADPH + H+ (R03293, EC 1.5.1.2). Catalysed by pyrroline-5-carboxylate reductase: proC.
  alpha-D-Ribose 1-phosphate <=> D-Ribose 5-phosphate (R01057, EC 5.4.2.2, 5.4.2.7). Catalysed by phosphoglucomutase: pgm; phosphopentomutase: deoB (Dda3937_02326).
  UMP <=> UTP. UTP + H2O <=> UMP + Diphosphate (R00662, EC 3.6.1.9, 3.6.1.-). Catalysed by nucleoside triphosphate diphosphatase: mazG; nucleoside triphosphate pyrophosphatase: yhdE.
  UMP <=> Uridine. UMP + H2O <=> Uridine + Orthophosphate (R00963, EC 3.1.3.5). Catalysed by 5'-nucleotidase / UDP-sugar diphosphatase: ushA.
  UMP <=> Uracil. UMP + Diphosphate <=> Uracil + 5-Phospho-alpha-D-ribose 1-diphosphate (R00966, EC 2.4.2.9). Catalysed by uracil phosphoribosyltransferase: upp (Dda3937_02514).
  UMP <=> Uridine. UTP + Uridine <=> UDP + UMP (R00967). Catalysed by uridine kinase: udk.
  UMP <=> Uridine. GTP + Uridine <=> GDP + UMP (R00968, EC 2.7.1.48). Catalysed by uridine kinase: udk.
  UMP <=> Uridine. ITP + Uridine <=> IDP + UMP (R00970). Catalysed by uridine kinase: udk.
  UMP <=> Uridine. dGTP + Uridine <=> dGDP + UMP (R01880). Catalysed by uridine kinase: udk.
  UMP <=> Uridine. dTTP + Uridine <=> dTDP + UMP (R02097). Catalysed by uridine kinase: udk.
  UMP <=> Uridine. dCTP + Uridine <=> dCDP + UMP (R02327). Catalysed by uridine kinase: udk.
  UMP <=> Uridine. dUTP + Uridine <=> dUDP + UMP (R02332). Catalysed by uridine kinase: udk.
  UMP <=> Uracil. UMP + H2O <=> Uracil + D-Ribose 5-phosphate (R12955, EC 3.2.2.10). Catalysed by pyrimidine/purine-5'-nucleotide nucleosidase: ygdH.
  Riboflavin <=> FMN. FMN + H2O <=> Riboflavin + Orthophosphate (R00548, EC 3.1.3.102, 3.1.3.2). Catalysed by 4-phytase / acid phosphatase: Dda3937_01138; FMN hydrolase / 5-amino-6-(5-phospho-D-ribitylamino)uracil phosphatase: yigB.
  Thiamin diphosphate <=> Thiamin monophosphate. Thiamin diphosphate + H2O <=> Thiamin monophosphate + Orthophosphate (R00615, EC 3.6.1.-). Catalysed by ribosome biogenesis GTPase / thiamine phosphate phosphatase: rsgA.
  Thiamin diphosphate <=> Thiamin triphosphate. Thiamin diphosphate + ADP <=> Thiamin triphosphate + AMP (R11319, EC 2.7.4.3). Catalysed by adenylate kinase: adk.
  1-Phosphatidyl-D-myo-inositol <=> Inositol 1-phosphate. 1-Phosphatidyl-D-myo-inositol + H2O <=> Inositol 1-phosphate + 1,2-Diacyl-sn-glycerol (R03332, EC 3.1.4.3). Catalysed by phospholipase C: Dda3937_02289.
  Inositol 1-phosphate <=> myo-Inositol. Inositol 1-phosphate + H2O <=> myo-Inositol + Orthophosphate (R01185, EC 3.1.3.25). Catalysed by myo-inositol-1(or 4)-monophosphatase: Dda3937_01642, suhB.
  myo-Inositol <=> 2,4,6/3,5-Pentahydroxycyclohexanone. myo-Inositol + NAD+ <=> 2,4,6/3,5-Pentahydroxycyclohexanone + NADH + H+ (R01183, EC 1.1.1.18). Catalysed by myo-inositol 2-dehydrogenase / D-chiro-inositol 1-dehydrogenase: idhA (Dda3937_01203).
  2,4,6/3,5-Pentahydroxycyclohexanone <=> 3D-3,5/4-Trihydroxycyclohexane-1,2-dione. 2,4,6/3,5-Pentahydroxycyclohexanone <=> 3D-3,5/4-Trihydroxycyclohexane-1,2-dione + H2O (R02782, EC 4.2.1.44). Catalysed by inosose dehydratase: mocC (Dda3937_01209).
  3D-3,5/4-Trihydroxycyclohexane-1,2-dione <=> 5-Deoxy-D-glucuronate. 3D-3,5/4-Trihydroxycyclohexane-1,2-dione + H2O <=> 5-Deoxy-D-glucuronate (R08603, EC 3.7.1.22). Catalysed by 3D-(3,5/4)-trihydroxycyclohexane-1,2-dione acylhydrolase (decyclizing): Dda3937_01198.
  5-Deoxy-D-glucuronate <=> 2-Deoxy-5-keto-D-gluconic acid (R08503, EC 5.3.1.30). Catalysed by 5-deoxy-glucuronate isomerase: Dda3937_01210.
  Menaquinone <=> Menaquinol. Menaquinone + H+ + NADH <=> Menaquinol + NAD+ (R02964, EC 1.6.5.2). Catalysed by NAD(P)H dehydrogenase (quinone): Dda3937_03736; NAD(P)H dehydrogenase (quinone): ytfG (Dda3937_01648).
  2-Polyprenyl-6-methoxyphenol <=> 2-Polyprenyl-6-methoxy-1,4-benzoquinone. 2-Polyprenyl-6-methoxyphenol + Oxygen <=> 2-Polyprenyl-6-methoxy-1,4-benzoquinone + H2O (R08773, EC 1.14.13.-). Catalysed by 2-octaprenyl-6-methoxyphenol hydroxylase: ubiH.
  2-Polyprenyl-6-methoxy-1,4-benzoquinone <=> 2-Polyprenyl-3-methyl-6-methoxy-1,4-benzoquinone. 2-Polyprenyl-6-methoxy-1,4-benzoquinone + S-Adenosyl-L-methionine <=> 2-Polyprenyl-3-methyl-6-methoxy-1,4-benzoquinone + S-Adenosyl-L-homocysteine (R08774). Catalysed by demethylmenaquinone methyltransferase / 2-methoxy-6-polyprenyl-1,4-benzoquinol methylase: ubiE.
  2-Polyprenyl-3-methyl-6-methoxy-1,4-benzoquinone <=> 2-Polyprenyl-3-methyl-5-hydroxy-6-methoxy-1,4-benzoquinone. 2-Polyprenyl-3-methyl-6-methoxy-1,4-benzoquinone + Reduced acceptor + Oxygen <=> 2-Polyprenyl-3-methyl-5-hydroxy-6-methoxy-1,4-benzoquinone + Acceptor + H2O (R08775, EC 1.14.13.-). Catalysed by 3-demethoxyubiquinol 3-hydroxylase: ubiF.
  Links Ubiquinol and Ubiquinone. 2 Ubiquinol + Oxygen + 4 H+ <=> 2 Ubiquinone + 2 H2O + 4 H+ (R11325, EC 7.1.1.7). Catalysed by cytochrome bd ubiquinol oxidase subunit I: cydA (Dda3937_01531), Dda3937_03757; cytochrome bd ubiquinol oxidase subunit II: cydB (Dda3937_01883), Dda3937_03758.
  Links Ubiquinol and Ubiquinone. 2 Ubiquinol + Oxygen + 8 H+ <=> 2 Ubiquinone + 2 H2O + 8 H+ (R11335, EC 7.1.1.3). Catalysed by cytochrome o ubiquinol oxidase subunit II: cyoA (Dda3937_01976); cytochrome o ubiquinol oxidase subunit I: cyoB (Dda3937_01975).
  meso-2,6-Diaminoheptanedioate <=> UDP-N-acetylmuramoyl-L-alanyl-gamma-D-glutamyl-meso-2,6-diaminopimelate. ATP + UDP-N-acetylmuramoyl-L-alanyl-D-glutamate + meso-2,6-Diaminoheptanedioate <=> ADP + Orthophosphate + UDP-N-acetylmuramoyl-L-alanyl-gamma-D-glutamyl-meso-2,6-diaminopimelate (R02788, EC 6.3.2.13). Catalysed by UDP-N-acetylmuramoyl-L-alanyl-D-glutamate--2,6-diaminopimelate ligase: murE (Dda3937_02443).
  UDP-N-acetylmuramoyl-L-alanyl-gamma-D-glutamyl-meso-2,6-diaminopimelate <=> UDP-N-acetylmuramoyl-L-alanyl-D-glutamyl-6-carboxy-L-lysyl-D-alanyl-D-alanine. ATP + UDP-N-acetylmuramoyl-L-alanyl-gamma-D-glutamyl-meso-2,6-diaminopimelate + D-Alanyl-D-alanine <=> ADP + Orthophosphate + UDP-N-acetylmuramoyl-L-alanyl-D-glutamyl-6-carboxy-L-lysyl-D-alanyl-D-alanine (R04617, EC 6.3.2.10). Catalysed by UDP-N-acetylmuramoyl-tripeptide--D-alanyl-D-alanine ligase: murF (Dda3937_02442).
  UDP-N-acetylmuramoyl-L-alanyl-D-glutamyl-6-carboxy-L-lysyl-D-alanyl-D-alanine <=> Undecaprenyl-diphospho-N-acetylmuramoyl-L-alanyl-D-glutamyl-meso-2,6-diaminopimeloyl-D-alanyl-D-alanine. UDP-N-acetylmuramoyl-L-alanyl-D-glutamyl-6-carboxy-L-lysyl-D-alanyl-D-alanine + di-trans,poly-cis-Undecaprenyl phosphate <=> UMP + Undecaprenyl-diphospho-N-acetylmuramoyl-L-alanyl-D-glutamyl-meso-2,6-diaminopimeloyl-D-alanyl-D-alanine (R05630, EC 2.7.8.13). Catalysed by phospho-N-acetylmuramoyl-pentapeptide-transferase: mraY (Dda3937_02441).
  Undecaprenyl-diphospho-N-acetylmuramoyl-L-alanyl-D-glutamyl-meso-2,6-diaminopimeloyl-D-alanyl-D-alanine <=> Undecaprenyl-diphospho-N-acetylmuramoyl-(N-acetylglucosamine)-L-alanyl-D-glutamyl-meso-2,6-diaminopimeloyl-D-alanyl-D-alanine. Undecaprenyl-diphospho-N-acetylmuramoyl-L-alanyl-D-glutamyl-meso-2,6-diaminopimeloyl-D-alanyl-D-alanine + UDP-N-acetyl-alpha-D-glucosamine <=> Undecaprenyl-diphospho-N-acetylmuramoyl-(N-acetylglucosamine)-L-alanyl-D-glutamyl-meso-2,6-diaminopimeloyl-D-alanyl-D-alanine + UDP (R05032, EC 2.4.1.227). Catalysed by UDP-N-acetylglucosamine--N-acetylmuramyl-(pentapeptide) pyrophosphoryl-undecaprenol N-acetylglucosamine transferase: murG (Dda3937_02438).
  UDP-glucose <=> D-Glucose 1-phosphate. UDP-glucose + H2O <=> UMP + D-Glucose 1-phosphate (R00287, EC 3.6.1.9). Catalysed by nucleoside triphosphate diphosphatase: mazG.
  Sucrose <=> D-Glucose + D-Fructose. Sucrose + H2O <=> D-Fructose + D-Glucose (R00801, EC 3.2.1.20, 3.2.1.26). Catalysed by alpha-glucosidase: lfaA (Dda3937_03636); beta-fructofuranosidase: scrB (Dda3937_01266).
  UDP-glucose <=> Cellulose. UDP-glucose + Cellulose <=> UDP + Cellulose (R02889, EC 2.4.1.12). Catalysed by cellulose synthase (UDP-forming): bcsA (Dda3937_01990).
  Cellobiose <=> D-Glucose. Cellobiose + H2O <=> 2 D-Glucose (R00306, EC 3.2.1.21). Catalysed by beta-glucosidase: bglX, bgxA.
  Cellulose <=> Cellodextrin. Cellulose + H2O <=> Cellulose + Cellodextrin (R11307, EC 3.2.1.4). Catalysed by endoglucanase: cel5Z (Dda3937_02793).
  Cellodextrin <=> Cellobiose. Cellodextrin + (n-2) H2O <=> (n-2) D-Glucose + Cellobiose (R02887, EC 3.2.1.21). Catalysed by beta-glucosidase: bglX, bgxA.
  Cellodextrin <=> Cellobiose (R11308, EC 3.2.1.4). Catalysed by endoglucanase: cel5Z.
